Arginine and proline metabolism in Acinetobacter baumannii AB 2008 15 69
Subsystem of AGORA2 Acinetobacter baumannii AB 2008 15 69, a genome-scale metabolic model of Acinetobacter baumannii AB 2008 15 69, version 2.01. It holds 26 reactions and 32 genes.

reaction | equation | compartment | EC | gene rule | PMID
4HPROI: trans-4-Hydroxy-L-proline 2-epimerase | trans-4-hydroxy-L-proline <-> cis-4-Hydroxy-D-proline | cytosol | 5.1.1.8 | B754_RS0102795 | -
4HPROOX: cis-4-Hydroxy-D-proline:oxygen oxidoreductase (deaminating) | cis-4-Hydroxy-D-proline + O2 -> 1-Pyrroline-4-hydroxy-2-carboxylate + Hydrogen peroxide + H+ | cytosol | 1.4.3.3 | B754_RS0102800 | -
1P4H2CBXLAH: 1-Pyrroline-4-hydroxy-2-carboxylate aminohydrolase (decyclizing) | 1-Pyrroline-4-hydroxy-2-carboxylate + H2O + H+ <-> 2,5-Dioxopentanoate + Ammonium | cytosol | 3.5.4.22 | B754_RS0102780 | -
5DOAN: 5-deoxyadenosine nuclosidase | 5-Deoxyadenosine + H2O -> 5-deoxyribose + Adenine | cytosol | - | - | -
ACGK: acetylglutamate kinase | N-acetyl-L-glutamate(2-) + ATP -> N-acetyl-L-gamma-glutamyl phosphate(3-) + ADP | cytosol | 2.7.2.8 | 1221258.3.3804_19_1.peg | -
ACOTA: acetylornithine transaminase | N(2)-acetyl-L-ornithine + 2-Oxoglutarate <-> 2-acetamido-5-oxopentanoate + L-glutamate | cytosol | 2.6.1.11 | 1221258.3.3415_7.peg | -
GLU5K: glutamate 5-kinase | ATP + L-glutamate -> ADP + L-Glutamate 5-phosphate | cytosol | 2.7.2.11 | 1221258.3.2319.peg | -
G5SDr: Glutamate-5-semialdehyde dehydrogenase, reversible | L-Glutamate 5-phosphate + H+ + NADPH <-> L-Glutamate 5-semialdehyde + NADP+ + phosphate | cytosol | 1.2.1.41 | 1221258.3.443.peg | -
ADMDC: Adenosylmethionine Decarboxylase | S-Adenosyl-L-methionine + H+ -> S-Adenosylmethioninamine + CO2 | cytosol | 4.1.1.50 | - | -
ALPHNH: allophanate hydrolase | Allophanate + H2O + 3 H+ -> 2 CO2 + 2 Ammonium | cytosol | 3.5.1.54 | B754_RS0112230 and B754_RS0112230 | -
ARGDA: Arginine deiminase | L-arginine + H2O -> L-citrulline + Ammonium | cytosol | 3.5.3.6 | - | -
AST: Arginine succinyltransferase | L-arginine + Succinyl-CoA -> CoA + H+ + N2-Succinyl-L-arginine | cytosol | 2.3.1.109 | B754_RS0104750 or B754_RS0114700 | -
SADH: Succinylarginine dihydrolase | 2 H2O + 2 H+ + N2-Succinyl-L-arginine -> CO2 + 2 Ammonium + N2-Succinyl-L-ornithine | cytosol | 2.6.1.69 | B754_RS0114690 | -
SOTA: Succinylornithine transaminase | 2-Oxoglutarate + N2-Succinyl-L-ornithine -> L-glutamate + N2-Succinyl-L-glutamate 5-semialdehyde | cytosol | 2.6.1.81 | B754_RS0104755 or B754_RS0114705 | -
SGSAD: Succinylglutamic semialdehyde dehydrogenase | H2O + NAD+ + N2-Succinyl-L-glutamate 5-semialdehyde -> 2 H+ + NADH + N2-Succinyl-L-glutamate | cytosol | 1.2.1.71 | B754_RS0114695 | -
SGDS: Succinylglutamate desuccinylase | H2O + N2-Succinyl-L-glutamate -> L-glutamate + Succinate | cytosol | 3.5.1.96 | B754_RS0114685 | -
CBMKr: Carbamate kinase | ATP + CO2 + Ammonium <-> ADP + Carbamoyl phosphate + 2 H+ | cytosol | 2.7.2.2 | - | -
EHGLAT: L-Erythro-4-Hydroxyglutamate:2-Oxoglutarate Aminotransferase | 2-Oxoglutarate + erythro-4-hydroxy-L-glutamate(1-) -> 4-hydroxy-2-oxoglutarate(2-) + L-glutamate | cytosol | 2.6.1.1 | B754_RS0115605 or B754_RS0102525 or B754_RS0108400 or B754_RS0103710 or B754_RS0103465 | -
DDPGA: 2-dehydro-3-deoxy-phosphogluconate aldolase | 4-hydroxy-2-oxoglutarate(2-) <-> glyoxylate + Pyruvate | cytosol | 4.1.2.14 | B754_RS0102210 and B754_RS0102210 | -
MTAN: methylthioadenosine nucleosidase | 5-Methylthioadenosine + H2O -> 5-Methylthio-D-ribose + Adenine | cytosol | 3.2.2.16 | B754_RS0119780 and B754_RS0119780 | -
ORNTA: ornithine transaminase | 2-Oxoglutarate + Ornithine -> L-Glutamate 5-semialdehyde + L-glutamate | cytosol | 2.6.1.13 | - | -
P5CRyr: L-ProlineNADP+ 5-oxidoreductase | NADP+ + L-proline <-> 1-Pyrroline-5-carboxylate + 2 H+ + NADPH | cytosol | 1.5.1.2 | B754_RS0111965 or B754_RS0100525 | -
PRO1x: L-ProlineNAD+ 5-Oxidoreductase | NAD+ + L-proline -> 1-Pyrroline-5-carboxylate + 2 H+ + NADH | cytosol | 1.5.1.2, 1.5.99.8 | B754_RS0100525 or B754_RS0111965 | -
PROD2: Proline Dehydrogenase | FAD + L-proline -> 1-Pyrroline-5-carboxylate + FADH2 + H+ | cytosol | 1.5.-.-, 1.5.99.8 | B754_RS0114020 | -
PROD3: Proline dehydrogenase (trans-4-Hydroxy-L-proline) | trans-4-hydroxy-L-proline + FAD <-> L-1-Pyrroline-3-hydroxy-5-carboxylate + FADH2 + H+ | cytosol | 1.5.99.8 | B754_RS0114020 | -
UREA: urease | H2O + 2 H+ + Urea -> CO2 + 2 Ammonium | cytosol | 3.5.1.5 | (B754_RS0105225 and B754_RS0105220 and B754_RS0105215) or (B754_RS0105210 and B754_RS0105200 and B754_RS0105230 and B754_RS0105205) | -